# Cardiolipin Biosynthesis CL(i-13:0/a-15:0/16:0/21:0) (SMP0363513)

Organism: Homo sapiens
Category: Metabolite Pathway / Metabolic

## Summary
Cardiolipin (CL) is an important component of the inner mitochondrial membrane where it constitutes about 20% of the total lipid composition. It is essential for the optimal function of numerous enzymes that are involved in mitochondrial energy metabolism (Wikipedia). Cardiolipin biosynthesis occurs mainly in the mitochondria, but there also exists an alternative synthesis route for CDP-diacylglycerol that takes place in the endoplasmic reticulum. This second route may supplement this pathway. All membrane-localized enzymes are coloured dark green in the image. First, dihydroxyacetone phosphate (or glycerone phosphate) from glycolysis is used by the cytosolic enzyme glycerol-3-phosphate dehydrogenase [NAD(+)] to synthesize sn-glycerol 3-phosphate. Second, the mitochondrial outer membrane enzyme glycerol-3-phosphate acyltransferase esterifies an acyl-group to the sn-1 position of sn-glycerol 3-phosphate to form 1-acyl-sn-glycerol 3-phosphate (lysophosphatidic acid or LPA). Third, the enzyme 1-acyl-sn-glycerol-3-phosphate acyltransferase converts LPA into phosphatidic acid (PA or 1,2-diacyl-sn-glycerol 3-phosphate) by esterifying an acyl-group to the sn-2 position of the glycerol backbone. PA is then transferred to the inner mitochondrial membrane to continue cardiolipin synthesis. Fourth, magnesium-dependent phosphatidate cytidylyltransferase catalyzes the conversion of PA into CDP-diacylglycerol. Fifth, CDP-diacylglycerol--glycerol-3-phosphate 3-phosphatidyltransferase synthesizes phosphatidylglycerophosphate (PGP). Sixth, phosphatidylglycerophosphatase and protein-tyrosine phosphatase dephosphorylates PGP to form phosphatidylglycerol (PG). Last, cardiolipin synthase catalyzes the synthesis of cardiolipin by transferring a phosphatidyl group from a second CDP-diacylglycerol to PG. It requires a divalent metal cation cofactor.

## Reactions among these elements
1. Dihydroxyacetone phosphate + NADH => Glycerol 3-phosphate + NAD; catalysed by Glycerol-3-phosphate dehydrogenase [NAD(+)], cytoplasmic (GPD1)
2. Isotridecanoyl-CoA + Glycerol 3-phosphate => Coenzyme A + LysoPA(i-13:0/0:0); catalysed by Glycerol-3-phosphate acyltransferase (GPAM)
3. LysoPA(i-13:0/0:0) + Anteisopentadecanoyl-CoA => PA(i-13:0/a-15:0) + Coenzyme A; catalysed by 1-Acyl-sn-glycerol-3-phosphate acyltransferase epsilon (AGPAT5)
4. Cytidine triphosphate + PA(i-13:0/a-15:0) => Pyrophosphate + CDP-DG(i-13:0/a-15:0); catalysed by Phosphatidate cytidylyltransferase 2 (CDS2)
5. CDP-DG(i-13:0/a-15:0) + Glycerol 3-phosphate => PGP(i-13:0/a-15:0) + Cytidine monophosphate; catalysed by CDP-diacylglycerol--glycerol-3-phosphate 3-phosphatidyltransferase, mitochondrial (PGS1)

## Proteins
Glycerol-3-phosphate dehydrogenase [NAD(+)], cytoplasmic (GPD1, P21695); 1-Acyl-sn-glycerol-3-phosphate acyltransferase epsilon (AGPAT5, Q9NUQ2); Phosphatidate cytidylyltransferase 2 (CDS2, O95674); CDP-diacylglycerol--glycerol-3-phosphate 3-phosphatidyltransferase, mitochondrial (PGS1, Q32NB8); Phosphatidylglycerophosphatase and protein-tyrosine phosphatase 1 (PTPMT1, Q8WUK0); Cardiolipin synthase (CRLS1, Q9UJA2); Glycerol-3-phosphate acyltransferase

## Genes in the diagram
GPAM

## Metabolites
Anteisopentadecanoyl-CoA; CDP-DG(i-13:0/a-15:0); Coenzyme A; Cytidine monophosphate; Cytidine triphosphate; Dihydroxyacetone phosphate; Glycerol 3-phosphate; Hydrogen Ion; Isotridecanoyl-CoA; LysoPA(i-13:0/0:0); NAD; NADH; PA(i-13:0/a-15:0); PG(16:0/16:0); PGP(i-13:0/a-15:0); Phosphate; Pyrophosphate; Water

## References
PMID 16678169, PMID 21173190, PMID 22409430, PMID 18238778, PMID 24549054, PMID 7772607, PMID 14702039, PMID 17974005